One subsystem of phaeogem Ectocarpus sp2 MALE, a genome-scale metabolic model of Ectocarpus: 5 reactions and 19 genes.

reaction | equation | compartment | EC | gene rule | PMID
decaprenyl synthase | (2E,6E)-farnesyl diphosphate + 7 3-methylbut-3-en-1-yl diphosphate => all-trans-decaprenyl diphosphate + 7 diphosphate | cytosol | - | Ecto_sp2_M_contig13_2185_1 | -
4-hydroxybenzoate decaprenyltransferase | all-trans-decaprenyl diphosphate + 4-Hydroxybenzoate => 4-hydroxy-3-decaprenylbenzoate + diphosphate | cytosol | - | (Ecto_sp2_M_contig3531_9101_1) or (Ecto_sp2_M_contig889_15866_1) | -
RXN-9235 | S-adenosyl-L-methionine + all trans-decaprenyl-2-methoxy-6-1,4-benzoquinol => H+ + 6-methoxy-3-methyl-2-all-trans-decaprenyl-1,4-benzoquinol + S-adenosyl-L-homocysteine | cytosol | - | (Ecto_sp2_M_contig2171_6051_1 and Ecto_sp2_M_contig4199_10228_1) or (Ecto_sp2_M_contig343_8927_1) or (Ecto_sp2_M_contig1494_3329_1) or (Ecto_sp2_M_contig5334_11882_1) or (Ecto_sp2_M_contig4544_10719_1) or (Ecto_sp2_M_contig386_9687_1) or (Ecto_sp2_M_contig3871_9709_1) or (Ecto_sp2_M_contig650_13412_1) or (Ecto_sp2_M_contig1275_2004_1 and Ecto_sp2_M_contig1835_4888_1) or (Ecto_sp2_M_contig5365_11920_1) | -
3-demethylubiquinone-10 3-O-methyltransferase | S-adenosyl-L-methionine + 3-demethylubiquinol-10 => H+ + ubiquinol-10 + S-adenosyl-L-homocysteine | cytosol | - | (Ecto_sp2_M_contig384_9650_1) or (Ecto_sp2_M_contig3455_8971_1) or (Ecto_sp2_M_contig2915_7914_1) | -
hexaprenyldihydroxybenzoate methyltransferase | S-adenosyl-L-methionine + 3,4-dihydroxy-5-all-trans-decaprenylbenzoate => H+ + 3-methoxy-4-hydroxy-5-all-trans-decaprenylbenzoate + S-adenosyl-L-homocysteine | cytosol | - | (Ecto_sp2_M_contig4332_10414_1) or (Ecto_sp2_M_contig384_9650_1) | -

Subsystem: ubiquinol-10 biosynthesis (eukaryotic)